One subsystem of 1290.137 (emmamglass/ProbioticsAndWomensHealth), a genome-scale metabolic model of Staphylococcus hominis: 7 reactions and 6 genes.
The model file names no subsystems; reactions are grouped by the subsystem or pathway that their identifiers have in BiGG, VMH, KEGG or MetaCyc, so a group may be only a fragment of its pathway.
The model names genes by KEGG entries, such as shom:EGX58_06310. These are probably homologs, not this organism's own genes.

reaction | equation | compartment | EC | gene rule | PMID
rxn03706 | 4-Chlorocatechol + O2 => 5-Chloro-2-hydroxymuconic semialdehyde + H+ | cytosol | 1.13.11.2 | shom:EGX58_06310 or shom:EGX58_00810 | -
Chloroacetic acid halidohydrolase | H2O + Chloroacetic acid <=> Cl- + H+ + Glycolate | cytosol | 3.8.1.2, 3.8.1.3 | tba:TERMP_01225 or bca:BCE_5537 | -
4-carboxymethylenebut-2-en-4-olide lactonohydrolase | trans-4-Carboxymethylenebut-2-en-4-olide + H2O <=> Maleylacetate + H+ | cytosol | 3.1.1.45 | dpg:DESPIGER_0862 or llu:AKJ09_01258 | -
4-Carboxymethylenebut-2-en-4-olide lactonohydrolase | 4-Carboxymethylenebut-2-en-4-olide + H2O <=> H+ + Maleylacetate | cytosol | 3.1.1.45 | dpg:DESPIGER_0862 or llu:AKJ09_01258 | -
4-carboxymethylenebut-2-en-4-olide lactonohydrolase | 2,5-Dichloro-carboxymethylenebut-2-en-4-olide + H2O => 2,5-Dichloro-4-oxohex-2-enedioate + H+ | cytosol | 3.1.1.45 | dpg:DESPIGER_0862 or llu:AKJ09_01258 | -
2,3,5-trichlorodienelactone lactonohydrolase | 2,3,5-Trichlorodienelactone + H2O => 2,3,5-Trichloromaleylacetate + H+ | cytosol | 3.1.1.45 | dpg:DESPIGER_0862 or llu:AKJ09_01258 | -
Protoanemonin lactonohydrolase | Protoanemonin + H2O <=> cis-Acetylacrylate + H+ | cytosol | 3.1.1.45 | dpg:DESPIGER_0862 or llu:AKJ09_01258 | -

Subsystem: Chlorocyclohexane and chlorobenzene degradation